Glutamate metabolism in an organism or community that the file does not name
Subsystem of SRR9220590.asm1 (Gibbons-Lab/2021_microbiome_course_data), a genome-scale metabolic model of an organism or community that the file does not name. It holds 7 reactions and 13 genes.
The model file names no subsystems; reactions are grouped by the subsystem or pathway that their identifiers have in BiGG, VMH, KEGG or MetaCyc, so a group may be only a fragment of its pathway.

- L-Glutamine + H2O -> L-Glutamate + Ammonium in the periplasm. Glutaminase (EC 1.4.1.13, 1.4.7.1, 3.5.1.2, 3.5.1.38, 4.3.3.6, 6.3.4.2, 6.3.5.2, 6.3.5.4, 6.3.5.5), encoded by k141_103_28.
- ATP + L-Glutamate + Ammonium -> ADP + L-Glutamine + H+ + Phosphate in the cytosol. Glutamine synthetase (EC 6.3.1.2), encoded by k141_80_81.
- L-Glutamine + H2O -> L-Glutamate + Ammonium in the cytosol. Glutaminase (EC 1.4.1.13, 1.4.7.1, 3.5.1.2, 3.5.1.38, 4.3.3.6, 6.3.4.2, 6.3.5.2, 6.3.5.4, 6.3.5.5), encoded by k141_39_15 or k141_58_66 or k141_67_79 or k141_67_80 or (k141_31_33 and k141_31_34).
- L-Glutamate + H2O + Nicotinamide adenine dinucleotide <-> 2-Oxoglutarate + H+ + Nicotinamide adenine dinucleotide - reduced + Ammonium in the cytosol. Glutamate dehydrogenase  NAD (EC 1.4.1.2, 1.4.1.3, 1.4.1.4), encoded by k141_85_7.
- L-Glutamate + H2O + Nicotinamide adenine dinucleotide phosphate <-> 2-Oxoglutarate + H+ + Nicotinamide adenine dinucleotide phosphate - reduced + Ammonium in the cytosol. Glutamate dehydrogenase (NADP) (EC 1.4.1.13, 1.4.1.3, 1.4.1.4), encoded by k141_85_7 or (k141_39_15 and k141_86_7).
- 2-Oxoglutarate + L-Glutamine + H+ + Nicotinamide adenine dinucleotide - reduced -> 2 L-Glutamate + Nicotinamide adenine dinucleotide in the cytosol. Glutamate synthase  NADH2 (EC 1.4.1.14), encoded by k141_39_15 or k141_80_112 or k141_86_7 or (k141_86_6 and k141_86_7) or (k141_86_64 and k141_86_7).
- 2-Oxoglutarate + L-Glutamine + H+ + Nicotinamide adenine dinucleotide phosphate - reduced -> 2 L-Glutamate + Nicotinamide adenine dinucleotide phosphate in the cytosol. Glutamate synthase (NADPH) (EC 1.4.1.13), encoded by k141_39_15 or k141_80_112 or k141_86_7 or (k141_39_15 and k141_86_7) or (k141_86_6 and k141_86_7).